octane oxidation in an organism or community that the file does not name
Subsystem of GCA_030296915.1 (dienerlab/2026_strain_course), a genome-scale metabolic model of an organism or community that the file does not name. It holds 59 reactions and 1 gene.

1. 2,5-dioxopentanoate:NADP+ 5-oxidoreductase (rxn00196_c0), EC 1.2.1.3
   H2O + NADP + 2,5-Dioxopentanoate <=> 2 H+ + NADPH + 2-Oxoglutarate  (cytosol)
   Genes: AP028031_1_1358
   KEGG R00264; MetaNetX MNXR106443

2. Acetaldehyde:NAD+ oxidoreductase (rxn00506_c0), EC 1.2.1.3
   H2O + NAD + Acetaldehyde => 2 H+ + NADH + Acetate  (cytosol)
   Genes: AP028031_1_1358
   KEGG R00710; MetaNetX MNXR95749

3. 3-aminopropanal:NAD+ oxidoreductase (rxn00653_c0), EC 1.2.1.3
   2 H+ + NADH + beta-Alanine <=> H2O + NAD + 3-Aminopropanal  (cytosol)
   Genes: AP028031_1_1358
   KEGG R00904; MetaNetX MNXR95748

4. Butanoate:CoA ligase (AMP-forming) (rxn00873_c0), EC 6.2.1.2, 6.2.1.3
   ATP + CoA + Butyrate => PPi + H+ + AMP + Butyryl-CoA  (cytosol)
   KEGG R01176; MetaNetX MNXR106852

5. Palmitate:CoA ligase (AMP-forming) (rxn00947_c0), EC 6.2.1.2, 6.2.1.3
   ATP + CoA + Palmitate => PPi + H+ + AMP + Palmitoyl-CoA  (cytosol)
   KEGG R01280; MetaNetX MNXR99153

6. D-Glyceraldehyde:NAD+ oxidoreductase (rxn01286_c0), EC 1.2.1.3
   H2O + NAD + D-Glyceraldehyde => 2 H+ + NADH + Glycerate  (cytosol)
   Genes: AP028031_1_1358
   KEGG R01752; MetaNetX MNXR100310

7. 4-Aminobutyraldehyde:NAD+ oxidoreductase (rxn01459_c0), EC 1.2.1.3
   H2O + NADP + 4-Aminobutanal => 2 H+ + NADPH + GABA  (cytosol)
   Genes: AP028031_1_1358
   KEGG R01986; MetaNetX MNXR94991

8. 4-aminobutanal:NAD+ 1-oxidoreductase (rxn01851_c0), EC 1.2.1.3
   H2O + NAD + 4-Aminobutanal => 2 H+ + NADH + GABA  (cytosol)
   Genes: AP028031_1_1358
   KEGG R02549; MetaNetX MNXR95191

9. Indole-3-acetaldehyde:NAD+ oxidoreductase (rxn01937_c0), EC 1.2.1.3
   H2O + NAD + Indoleacetaldehyde <=> 2 H+ + NADH + Indoleacetate  (cytosol)
   Genes: AP028031_1_1358
   KEGG R02678; MetaNetX MNXR95744

10. 2-Propyn-1-al:NAD+ oxidoreductase (rxn02106_c0), EC 1.2.1.3
   H2O + NAD + 2-Propyn-1-al <=> 2 H+ + NADH + Propynoate  (cytosol)
   Genes: AP028031_1_1358
   KEGG R02940; MetaNetX MNXR107839

11. D-Glucuronolactone:NAD+ oxidoreductase (rxn02122_c0), EC 1.2.1.3
   2 H2O + NAD + Glucurone => 3 H+ + NADH + D-Glucarate  (cytosol)
   Genes: AP028031_1_1358
   KEGG R02957; MetaNetX MNXR95753

12. 4-Trimethylammoniobutanal:NAD+ 1-oxidoreductase (rxn02350_c0), EC 1.2.1.3
   H2O + NAD + 4-Trimethylammoniobutanal <=> 2 H+ + NADH + gamma-butyrobetaine  (cytosol)
   Genes: AP028031_1_1358
   KEGG R03283; MetaNetX MNXR108074

13. 3,4-Dihydroxyphenylacetaldehyde:NAD+ oxidoreductase (rxn02364_c0), EC 1.2.1.3
   H2O + NAD + Protocatechuatealdehyde <=> 2 H+ + NADH + Homoprotocatechuate  (cytosol)
   Genes: AP028031_1_1358
   KEGG R03300; MetaNetX MNXR94831

14. (S)-Methylmalonate semialdehyde:NAD+ oxidoreductase (rxn02729_c0), EC 1.2.1.3
   H2O + NAD + 3-Oxo-2-methylpropanoate <=> 2 H+ + NADH + Methylmalonate  (cytosol)
   Genes: AP028031_1_1358

15. Imidazole acetaldehyde:NAD+ oxidoreductase (rxn02853_c0), EC 1.2.1.3
   H2O + NAD + Imidazole acetaldehyde <=> 2 H+ + NADH + 4-Imidazoleacetate  (cytosol)
   Genes: AP028031_1_1358
   KEGG R04065; MetaNetX MNXR95745

16. 3alpha,7alpha-Dihydroxy-5beta-cholestan-26-al:NAD+ oxidoreductase (rxn03106_c0), EC 1.2.1.3
   H2O + NAD + 3alpha,7alpha-Dihydroxy-5beta-cholestan-26-al <=> 2 H+ + NADH + 3alpha,7alpha-Dihydroxy-5beta-cholestanate  (cytosol)
   Genes: AP028031_1_1358
   KEGG R04506; MetaNetX MNXR108934

17. 3,4-Dihydroxymandelaldehyde:NAD+ oxidoreductase (rxn03335_c0), EC 1.2.1.3
   H2O + NAD + 3,4-Dihydroxymandelaldehyde <=> 2 H+ + NADH + Dihydroxymandelic acid  (cytosol)
   Genes: AP028031_1_1358
   KEGG R04882; MetaNetX MNXR109188

18. 3-Methoxy-4-hydroxyphenylglycolaldehyde:NAD+ oxidoreductase (rxn03343_c0), EC 1.2.1.3
   H2O + NAD + 3-Methoxy-4-hydroxyphenylglycolaldehyde <=> 2 H+ + NADH + Vanillylmandelic acid  (cytosol)
   Genes: AP028031_1_1358
   KEGG R04891; MetaNetX MNXR109196

19. 5-Hydroxyindoleacetaldehyde:NAD+ oxidoreductase (rxn03354_c0), EC 1.2.1.3
   H2O + NAD + 5-Hydroxyindoleacetaldehyde <=> 2 H+ + NADH + 5-Hydroxyindoleacetate  (cytosol)
   Genes: AP028031_1_1358
   KEGG R04903; MetaNetX MNXR109205

20. N4-Acetylaminobutanal:NAD+ oxidoreductase (rxn03423_c0), EC 1.2.1.3
   H2O + NAD + N4-Acetylaminobutanal <=> 2 H+ + NADH + 4-Acetamidobutanoate  (cytosol)
   Genes: AP028031_1_1358
   KEGG R05050; MetaNetX MNXR101805

21. Chloroacetaldehyde:NAD+ oxidoreductase (rxn03598_c0), EC 1.2.1.3
   H2O + NAD + 2-Chloroethanal <=> 2 H+ + NADH + Chloroacetic acid  (cytosol)
   KEGG R05286; MetaNetX MNXR109457

22. Aldehyde:NAD+ oxidoreductase (rxn04234_c0), EC 1.2.1.3
   H2O + NAD + Perillaldehyde <=> 2 H+ + NADH + Perillic acid  (cytosol)
   Genes: AP028031_1_1358
   KEGG R06366; MetaNetX MNXR110183

23. FACOAL140(ISO) (rxn05247_c0), EC 6.2.1.2, 6.2.1.3
   ATP + CoA + fa1 => PPi + AMP + fa1coa  (cytosol)

24. FACOAL150(anteiso) (rxn05248_c0), EC 6.2.1.2, 6.2.1.3
   ATP + CoA + fa4 => PPi + AMP + fa4coa  (cytosol)

25. FACOAL150(ISO) (rxn05249_c0), EC 6.2.1.2, 6.2.1.3
   ATP + CoA + fa3 => PPi + AMP + fa3coa  (cytosol)

26. FACOAL160(ISO) (rxn05250_c0), EC 6.2.1.2, 6.2.1.3
   ATP + CoA + fa6 => PPi + AMP + fa6coa  (cytosol)

27. FACOAL170(anteiso) (rxn05251_c0), EC 6.2.1.2, 6.2.1.3
   ATP + CoA + fa12 => PPi + AMP + fa12coa  (cytosol)

28. FACOAL170(ISO) (rxn05252_c0), EC 6.2.1.2, 6.2.1.3
   ATP + CoA + fa11 => PPi + AMP + fa11coa  (cytosol)

29. acyl-coenzyme A ligase (rxn05736_c0), EC 6.2.1.2, 6.2.1.3
   ATP + CoA + Myristic acid => PPi + H+ + AMP + Myristoyl-CoA  (cytosol)

30. fatty-acid-CoA ligase (decanoate transport via vectoral Co-A coupling) (rxn08448_c0), EC 6.2.1.2, 6.2.1.3
   ATP [cytosol] + CoA [cytosol] + H+ [extracellular space] + Decanoate [extracellular space] => PPi [cytosol] + 2 H+ [cytosol] + AMP [cytosol] + Decanoyl-CoA [cytosol]

31. fatty-acid-CoA ligase (dodecanoate transport via vectoral Co-A coupling) (rxn08449_c0), EC 6.2.1.2, 6.2.1.3
   ATP [cytosol] + CoA [cytosol] + H+ [extracellular space] + ddca [extracellular space] => PPi [cytosol] + 2 H+ [cytosol] + AMP [cytosol] + Lauroyl-CoA [cytosol]

32. fatty-acid-CoA ligase (tetradecanoate transport via vectoral Co-A coupling) (rxn08450_c0), EC 6.2.1.2, 6.2.1.3
   ATP [cytosol] + CoA [cytosol] + H+ [extracellular space] + Myristic acid [extracellular space] => PPi [cytosol] + 2 H+ [cytosol] + AMP [cytosol] + Myristoyl-CoA [cytosol]

33. fatty-acid-CoA ligase (tetradecenoate transport via vectoral Co-A coupling) (rxn08451_c0), EC 6.2.1.2, 6.2.1.3
   ATP [cytosol] + CoA [cytosol] + H+ [extracellular space] + tetradecenoate [extracellular space] => PPi [cytosol] + H+ [cytosol] + AMP [cytosol] + Tetradecenoyl-CoA [cytosol]

34. fatty-acid-CoA ligase (hexadecanoate transport via vectoral Co-A coupling) (rxn08452_c0), EC 6.2.1.2, 6.2.1.3
   ATP [cytosol] + CoA [cytosol] + H+ [extracellular space] + Palmitate [extracellular space] => PPi [cytosol] + 2 H+ [cytosol] + AMP [cytosol] + Palmitoyl-CoA [cytosol]

35. fatty-acid-CoA ligase (hexadecenoate transport via vectoral Co-A coupling) (rxn08453_c0), EC 6.2.1.2, 6.2.1.3
   ATP [cytosol] + CoA [cytosol] + H+ [extracellular space] + hexadecenoate [extracellular space] => PPi [cytosol] + H+ [cytosol] + AMP [cytosol] + Hexadecenoyl-CoA [cytosol]

36. fatty-acid-CoA ligase (octadecanoate transport via vectoral Co-A coupling) (rxn08454_c0), EC 6.2.1.2, 6.2.1.3
   ATP [cytosol] + CoA [cytosol] + H+ [extracellular space] + ocdca [extracellular space] => PPi [cytosol] + 2 H+ [cytosol] + AMP [cytosol] + strcoa [cytosol]

37. fatty-acid-CoA ligase (octadecenoate transport via vectoral Co-A coupling) (rxn08455_c0), EC 6.2.1.2, 6.2.1.3
   ATP [cytosol] + CoA [cytosol] + H+ [extracellular space] + octadecenoate [extracellular space] => PPi [cytosol] + H+ [cytosol] + AMP [cytosol] + Octadecenoyl-CoA [cytosol]

38. fatty-acid-CoA ligase (hexanoate transport via vectoral Co-A coupling) (rxn08456_c0), EC 6.2.1.2, 6.2.1.3
   ATP [cytosol] + CoA [cytosol] + H+ [extracellular space] + Hexanoate [extracellular space] => PPi [cytosol] + 2 H+ [cytosol] + AMP [cytosol] + Hexanoyl-CoA [cytosol]

39. fatty-acid-CoA ligase (octanoate transport via vectoral Co-A coupling) (rxn08457_c0), EC 6.2.1.2, 6.2.1.3
   ATP [cytosol] + CoA [cytosol] + H+ [extracellular space] + octanoate [extracellular space] => PPi [cytosol] + 2 H+ [cytosol] + AMP [cytosol] + Octanoyl-CoA [cytosol]

40. fatty-acid--CoA ligase (octadecynoate) (rxn09447_c0), EC 6.2.1.2, 6.2.1.3
   ATP + CoA + octadecynoate => PPi + AMP + Octadecynoyl-CoA  (cytosol)

41. acyl-coenzyme A ligase (rxn09449_c0), EC 6.2.1.2, 6.2.1.3
   ATP + CoA + ocdca => PPi + H+ + AMP + strcoa  (cytosol)
   MetaNetX MNXR99164

42. acyl-coenzyme A ligase (rxn09452_c0), EC 6.2.1.2, 6.2.1.3
   ATP + CoA + ddca => PPi + H+ + AMP + Lauroyl-CoA  (cytosol)
   MetaNetX MNXR120051

43. fatty-acid--CoA ligase (decanoate), peroxisomal (rxn09453_c0), EC 6.2.1.2, 6.2.1.3
   ATP + CoA + Decanoate => PPi + H+ + AMP + Decanoyl-CoA  (cytosol)
   MetaNetX MNXR118203

44. 1-octanal dehydrogenase (NAD+) (rxn09975_c0), EC 1.2.1.3
   H2O + NAD + octanal <=> 2 H+ + NADH + octanoate  (cytosol)
   Genes: AP028031_1_1358
   MetaNetX MNXR95760

45. octanoyl-CoA ligase (rxn09444_c0), EC 6.2.1.2, 6.2.1.3
   ATP + CoA + octanoate => PPi + H+ + AMP + Octanoyl-CoA  (cytosol)
   MetaNetX MNXR99205

46. fatty aldehyde dehydrogenase (rxn19124_c0), EC 1.2.1.3
   H2O + NAD + 1-Octanal <=> 2 H+ + NADH + octanoate  (cytosol)
   Genes: AP028031_1_1358

47. fatty-acid--CoA ligase (Iso-C16:1) (rxn10019_c0), EC 6.2.1.2, 6.2.1.3
   ATP + CoA + Fatty acid (Iso-C16:1) <=> PPi + H+ + AMP + Iso-C16:1 CoA  (cytosol)

48. fatty-acid--CoA ligase (anteiso-C17:1) (rxn10020_c0), EC 6.2.1.2, 6.2.1.3
   ATP + CoA + Fatty acid (Anteiso-C17:1) <=> PPi + H+ + AMP + Anteiso-C17:1 CoA  (cytosol)

49. fatty-acid--CoA ligase (Iso-C17:1) (rxn10021_c0), EC 6.2.1.2, 6.2.1.3
   ATP + CoA + Fatty acid (Iso-C17:1) <=> PPi + H+ + AMP + Iso-C17:1 CoA  (cytosol)

50. fatty-acid--CoA ligase (Iso-C14:0) (rxn10404_c0), EC 6.2.1.2, 6.2.1.3
   ATP + CoA + fa1 => PPi + AMP + Iso-C14:0 CoA  (cytosol)

51. fatty-acid--CoA ligase (anteiso-C15:0) (rxn10405_c0), EC 6.2.1.2, 6.2.1.3
   ATP + CoA + fa4 => PPi + AMP + Anteiso-C15:0 CoA  (cytosol)

52. fatty-acid--CoA ligase (Iso-C15:0) (rxn10406_c0), EC 6.2.1.2, 6.2.1.3
   ATP + CoA + fa3 => PPi + AMP + Iso-C15:0 CoA  (cytosol)

53. fatty-acid--CoA ligase (Iso-C16:0) (rxn10407_c0), EC 6.2.1.2, 6.2.1.3
   ATP + CoA + fa6 => PPi + AMP + Iso-C16:0 CoA  (cytosol)

54. fatty-acid--CoA ligase (Iso-C17:0) (rxn10409_c0), EC 6.2.1.2, 6.2.1.3
   ATP + CoA + fa11 => PPi + AMP + Iso-C17:0 CoA  (cytosol)

55. octanal dehydrogenase (rxn12234_c0), EC 1.2.1.3
   H2O + NAD + 1-Octanal => 2 H+ + NADH + octanoate  (cytosol)
   Genes: AP028031_1_1358
   MetaNetX MNXR95760

56. acyl coa transferase (c18:1(c9)) (rxn12282_c0), EC 6.2.1.2, 6.2.1.3
   ATP + CoA + Oleate => PPi + H+ + AMP + cis-octadec-9-enoyl-coa  (cytosol)
   MetaNetX MNXR122919

57. aldehyde dehydrogenase, putative / antiquitin, putative (rxn31363_c0), EC 1.2.1.3
   H2O + NADP + Acetaldehyde => 2 H+ + NADPH + Acetate  (cytosol)
   Genes: AP028031_1_1358

58. 3-Butyn-1-al:NAD+ oxidoreductase (rxn33160_c0), EC 1.2.1.3
   H2O + NAD + 3-Butyn-1-al <=> 2 H+ + NADH + 3-Butynoate  (cytosol)
   Genes: AP028031_1_1358

59. ALDEHYDE DEHYDROGENASE (rxn38862_c0), EC 1.2.1.3
   H2O + NAD + 2-Oxopropanal => 2 H+ + Pyruvate + NADH  (cytosol)
   Genes: AP028031_1_1358